SRR9220605.asm1 (Gibbons-Lab/2021_microbiome_course_data): Energy Production and Conversion
Organism: an organism or community that the file does not name
9 reactions and 7 genes.
The model file names no subsystems; reactions are grouped by the subsystem or pathway that their identifiers have in BiGG, VMH, KEGG or MetaCyc, so a group may be only a fragment of its pathway.

1. Salicin 6-phosphate glucohydrolase (6PHBG2)
   H2O + Salicin 6-phosphate <-> 2-(Hydroxymethyl)phenol + Beta D glucose 6 phosphate  (cytosol)
   Genes: k141_216_122

2. Acylphosphatase (2) (ACYP_3)
   Acetyl phosphate + H2O -> Acetate + H+ + Phosphate  (cytosol)
   Genes: k141_388_26

3. Glyceraldehyde-3-phosphate dehydrogenase (NADP) (GAPDy)
   3-Phospho-D-glyceroyl phosphate + NADPH + H+ -> Glyceraldehyde 3-phosphate + NADP+ + Phosphate  (cytosol)
   Genes: k141_132_433

4. Isocitrate:NADP+ oxidoreductase (decarboxylating) (ICITRED)
   Isocitrate + NADP+ <-> H+ + NADPH + Oxalosuccinate  (cytosol)
   Genes: k141_53_633

5. Oxalosuccinate carboxy-lyase (2-oxoglutarate-forming) (OSUCCL)
   H+ + Oxalosuccinate -> 2-Oxoglutarate + CO2  (cytosol)
   Genes: k141_53_633

6. Lactate-quinone oxidoreductase (L_LACD3_1)
   L-Lactate + Menaquinone 7 -> Menaquinol 7 + Pyruvate  (cytosol)
   Genes: k141_53_219

7. Pyruvate:menaquinone oxidoreductase (POX3)
   H2O + Menaquinone 7 + Pyruvate -> Acetate + CO2 + Menaquinol 7  (cytosol)
   Genes: k141_153_54

8. Malate dehydrogenase (menaquinone 7 as acceptor) (MDH3_1)
   L-Malate + Menaquinone 7 -> Menaquinol 7 + Oxaloacetate  (cytosol)
   Genes: k141_53_219

9. Phosphofructokinase (s7p) (PFK_4)
   ATP + Sedoheptulose 7-phosphate -> ADP + Sedoheptulose 1,7-bisphosphate + H+  (cytosol)
   Genes: k141_191_40

Genes: k141_216_122, k141_388_26, k141_132_433, k141_53_633, k141_53_219, k141_191_40, k141_153_54